Pathway: Naphthalene degradation - Aeromonas hydrophila ML09-119
KEGG pathway ahy00626
Organism: Aeromonas hydrophila ML09-119 (Prokaryotes > Bacteria > other Gammaproteobacteria > Aeromonas)
Genes are placed on KEGG's reference pathway by orthology. The organism may not use every step.
Class: Metabolism > Xenobiotics biodegradation and metabolism

Reactions:
* 1-Hydroxymethylnaphthalene => 1-Naphthaldehyde. 1-Hydroxymethylnaphthalene + NAD+ <=> 1-Naphthaldehyde + NADH + H+ (R06917, EC 1.1.1.1). Catalysed by S-(hydroxymethyl)glutathione dehydrogenase / alcohol dehydrogenase: AHML_01070; acetaldehyde dehydrogenase / alcohol dehydrogenase: AHML_13890; alcohol dehydrogenase: AHML_08140.
* (2-Naphthyl)methanol => 2-Naphthaldehyde. (2-Naphthyl)methanol + NAD+ <=> 2-Naphthaldehyde + NADH + H+ (R06927, EC 1.1.1.1). Catalysed by S-(hydroxymethyl)glutathione dehydrogenase / alcohol dehydrogenase: AHML_01070; acetaldehyde dehydrogenase / alcohol dehydrogenase: AHML_13890; alcohol dehydrogenase: AHML_08140.
